One subsystem of Model Exported from COBRA Toolbox (emilpaulitz/PCM), a genome-scale metabolic model of an organism or community that the file does not name: 27 reactions and 47 genes.

1. Mehler reaction, oxygen reduction from PSI, EC 1.97.1.12
   O2, oxygen + Reduced ferredoxin + 0.00779213 prot_G00008 + 0.0144818 prot_G00083 + 0.00905254 prot_G00089 + 0.00908125 prot_G00138 + 0.0101651 prot_G00271 + 0.0133628 prot_G00300 + 0.0110078 prot_G00480 + 0.00900086 prot_G00582 + 0.0137037 prot_G01057 + 0.0110085 prot_G01400 + 0.0597409 prot_P56766 + 0.0591982 prot_P56767 + 0.00296727 prot_P56768 + 0.00359532 prot_P56769 + 0.00648722 prot_P62090 -> Oxidized ferredoxin + Superoxide  (chloroplast)
   Genes: ATAre_1_1G12140 and ATAre_1_1G17220 and ATAre_1_1G36790 and ATAre_1_1G37720 and ATAre_1_1G46970 and ATAre_1_1G49480 and ATAre_1_2G19700 and ATAre_1_2G44870 and ATAre_1_4G19720 and ATAre_1_5G61690 and AtCg00340 and AtCg00350 and AtCg00510 and AtCg00630 and AtCg01060

2. photosystem I, EC 1.97.1.12
   Oxidized ferredoxin + Photon + Reduced plastocyanin + 0.00779213 prot_G00008 + 0.0144818 prot_G00083 + 0.00905254 prot_G00089 + 0.00908125 prot_G00138 + 0.0101651 prot_G00271 + 0.0133628 prot_G00300 + 0.0110078 prot_G00480 + 0.00900086 prot_G00582 + 0.0137037 prot_G01057 + 0.0110085 prot_G01400 + 0.0597409 prot_P56766 + 0.0591982 prot_P56767 + 0.00296727 prot_P56768 + 0.00359532 prot_P56769 + 0.00648722 prot_P62090 -> Reduced ferredoxin + Oxidized plastocyanin  (chloroplast)
   Genes: ATAre_1_1G12140 and ATAre_1_1G17220 and ATAre_1_1G36790 and ATAre_1_1G37720 and ATAre_1_1G46970 and ATAre_1_1G49480 and ATAre_1_2G19700 and ATAre_1_2G44870 and ATAre_1_4G19720 and ATAre_1_5G61690 and AtCg00340 and AtCg00350 and AtCg00510 and AtCg00630 and AtCg01060

3. Mehler reaction, oxygen reduction from PSI, EC 1.97.1.12
   O2, oxygen + Reduced ferredoxin + 0.00779213 prot_G00008 + 0.0144818 prot_G00083 + 0.00905254 prot_G00089 + 0.0101651 prot_G00271 + 0.0133628 prot_G00300 + 0.0110078 prot_G00480 + 0.00900086 prot_G00582 + 0.00904034 prot_G00908 + 0.0137037 prot_G01057 + 0.0110085 prot_G01400 + 0.0597409 prot_P56766 + 0.0591982 prot_P56767 + 0.00296727 prot_P56768 + 0.00359532 prot_P56769 + 0.00648722 prot_P62090 -> Oxidized ferredoxin + Superoxide  (chloroplast)
   Genes: ATAre_1_1G12140 and ATAre_1_1G17220 and ATAre_1_1G36790 and ATAre_1_1G37720 and ATAre_1_1G49480 and ATAre_1_2G19700 and ATAre_1_2G44870 and ATAre_1_3G25170 and ATAre_1_4G19720 and ATAre_1_5G61690 and AtCg00340 and AtCg00350 and AtCg00510 and AtCg00630 and AtCg01060

4. photosystem I, EC 1.97.1.12
   Oxidized ferredoxin + Photon + Reduced plastocyanin + 0.00779213 prot_G00008 + 0.0144818 prot_G00083 + 0.00905254 prot_G00089 + 0.0101651 prot_G00271 + 0.0133628 prot_G00300 + 0.0110078 prot_G00480 + 0.00900086 prot_G00582 + 0.00904034 prot_G00908 + 0.0137037 prot_G01057 + 0.0110085 prot_G01400 + 0.0597409 prot_P56766 + 0.0591982 prot_P56767 + 0.00296727 prot_P56768 + 0.00359532 prot_P56769 + 0.00648722 prot_P62090 -> Reduced ferredoxin + Oxidized plastocyanin  (chloroplast)
   Genes: ATAre_1_1G12140 and ATAre_1_1G17220 and ATAre_1_1G36790 and ATAre_1_1G37720 and ATAre_1_1G49480 and ATAre_1_2G19700 and ATAre_1_2G44870 and ATAre_1_3G25170 and ATAre_1_4G19720 and ATAre_1_5G61690 and AtCg00340 and AtCg00350 and AtCg00510 and AtCg00630 and AtCg01060

5. Mehler reaction, oxygen reduction from PSI, EC 1.97.1.12
   O2, oxygen + Reduced ferredoxin + 0.00779213 prot_G00008 + 0.0144818 prot_G00083 + 0.00905254 prot_G00089 + 0.00908125 prot_G00138 + 0.0101651 prot_G00271 + 0.0133628 prot_G00300 + 0.0110078 prot_G00480 + 0.0137037 prot_G01057 + 0.00885587 prot_G01194 + 0.0110085 prot_G01400 + 0.0597409 prot_P56766 + 0.0591982 prot_P56767 + 0.00296727 prot_P56768 + 0.00359532 prot_P56769 + 0.00648722 prot_P62090 -> Oxidized ferredoxin + Superoxide  (chloroplast)
   Genes: ATAre_1_1G12140 and ATAre_1_1G17220 and ATAre_1_1G36790 and ATAre_1_1G37720 and ATAre_1_1G46970 and ATAre_1_1G49480 and ATAre_1_2G44870 and ATAre_1_4G19720 and ATAre_1_4G35530 and ATAre_1_5G61690 and AtCg00340 and AtCg00350 and AtCg00510 and AtCg00630 and AtCg01060

6. photosystem I, EC 1.97.1.12
   Oxidized ferredoxin + Photon + Reduced plastocyanin + 0.00779213 prot_G00008 + 0.0144818 prot_G00083 + 0.00905254 prot_G00089 + 0.00908125 prot_G00138 + 0.0101651 prot_G00271 + 0.0133628 prot_G00300 + 0.0110078 prot_G00480 + 0.0137037 prot_G01057 + 0.00885587 prot_G01194 + 0.0110085 prot_G01400 + 0.0597409 prot_P56766 + 0.0591982 prot_P56767 + 0.00296727 prot_P56768 + 0.00359532 prot_P56769 + 0.00648722 prot_P62090 -> Reduced ferredoxin + Oxidized plastocyanin  (chloroplast)
   Genes: ATAre_1_1G12140 and ATAre_1_1G17220 and ATAre_1_1G36790 and ATAre_1_1G37720 and ATAre_1_1G46970 and ATAre_1_1G49480 and ATAre_1_2G44870 and ATAre_1_4G19720 and ATAre_1_4G35530 and ATAre_1_5G61690 and AtCg00340 and AtCg00350 and AtCg00510 and AtCg00630 and AtCg01060

7. Mehler reaction, oxygen reduction from PSI, EC 1.97.1.12
   O2, oxygen + Reduced ferredoxin + 0.00779213 prot_G00008 + 0.0144818 prot_G00083 + 0.00905254 prot_G00089 + 0.00908125 prot_G00138 + 0.0101651 prot_G00271 + 0.0110078 prot_G00480 + 0.00900086 prot_G00582 + 0.01352 prot_G01003 + 0.0137037 prot_G01057 + 0.0110085 prot_G01400 + 0.0597409 prot_P56766 + 0.0591982 prot_P56767 + 0.00296727 prot_P56768 + 0.00359532 prot_P56769 + 0.00648722 prot_P62090 -> Oxidized ferredoxin + Superoxide  (chloroplast)
   Genes: ATAre_1_1G17220 and ATAre_1_1G36790 and ATAre_1_1G37720 and ATAre_1_1G46970 and ATAre_1_1G49480 and ATAre_1_2G19700 and ATAre_1_2G44870 and ATAre_1_4G13030 and ATAre_1_4G19720 and ATAre_1_5G61690 and AtCg00340 and AtCg00350 and AtCg00510 and AtCg00630 and AtCg01060

8. photosystem I, EC 1.97.1.12
   Oxidized ferredoxin + Photon + Reduced plastocyanin + 0.00779213 prot_G00008 + 0.0144818 prot_G00083 + 0.00905254 prot_G00089 + 0.00908125 prot_G00138 + 0.0101651 prot_G00271 + 0.0110078 prot_G00480 + 0.00900086 prot_G00582 + 0.01352 prot_G01003 + 0.0137037 prot_G01057 + 0.0110085 prot_G01400 + 0.0597409 prot_P56766 + 0.0591982 prot_P56767 + 0.00296727 prot_P56768 + 0.00359532 prot_P56769 + 0.00648722 prot_P62090 -> Reduced ferredoxin + Oxidized plastocyanin  (chloroplast)
   Genes: ATAre_1_1G17220 and ATAre_1_1G36790 and ATAre_1_1G37720 and ATAre_1_1G46970 and ATAre_1_1G49480 and ATAre_1_2G19700 and ATAre_1_2G44870 and ATAre_1_4G13030 and ATAre_1_4G19720 and ATAre_1_5G61690 and AtCg00340 and AtCg00350 and AtCg00510 and AtCg00630 and AtCg01060

9. Mehler reaction, oxygen reduction from PSI, EC 1.97.1.12
   O2, oxygen + Reduced ferredoxin + 0.00779213 prot_G00008 + 0.0144818 prot_G00083 + 0.00905254 prot_G00089 + 0.0101651 prot_G00271 + 0.0133628 prot_G00300 + 0.0110078 prot_G00480 + 0.00904034 prot_G00908 + 0.0137037 prot_G01057 + 0.00885587 prot_G01194 + 0.0110085 prot_G01400 + 0.0597409 prot_P56766 + 0.0591982 prot_P56767 + 0.00296727 prot_P56768 + 0.00359532 prot_P56769 + 0.00648722 prot_P62090 -> Oxidized ferredoxin + Superoxide  (chloroplast)
   Genes: ATAre_1_1G12140 and ATAre_1_1G17220 and ATAre_1_1G36790 and ATAre_1_1G37720 and ATAre_1_1G49480 and ATAre_1_2G44870 and ATAre_1_3G25170 and ATAre_1_4G19720 and ATAre_1_4G35530 and ATAre_1_5G61690 and AtCg00340 and AtCg00350 and AtCg00510 and AtCg00630 and AtCg01060

10. photosystem I, EC 1.97.1.12
   Oxidized ferredoxin + Photon + Reduced plastocyanin + 0.00779213 prot_G00008 + 0.0144818 prot_G00083 + 0.00905254 prot_G00089 + 0.0101651 prot_G00271 + 0.0133628 prot_G00300 + 0.0110078 prot_G00480 + 0.00904034 prot_G00908 + 0.0137037 prot_G01057 + 0.00885587 prot_G01194 + 0.0110085 prot_G01400 + 0.0597409 prot_P56766 + 0.0591982 prot_P56767 + 0.00296727 prot_P56768 + 0.00359532 prot_P56769 + 0.00648722 prot_P62090 -> Reduced ferredoxin + Oxidized plastocyanin  (chloroplast)
   Genes: ATAre_1_1G12140 and ATAre_1_1G17220 and ATAre_1_1G36790 and ATAre_1_1G37720 and ATAre_1_1G49480 and ATAre_1_2G44870 and ATAre_1_3G25170 and ATAre_1_4G19720 and ATAre_1_4G35530 and ATAre_1_5G61690 and AtCg00340 and AtCg00350 and AtCg00510 and AtCg00630 and AtCg01060

11. Mehler reaction, oxygen reduction from PSI, EC 1.97.1.12
   O2, oxygen + Reduced ferredoxin + 0.00779213 prot_G00008 + 0.0144818 prot_G00083 + 0.00905254 prot_G00089 + 0.0101651 prot_G00271 + 0.0110078 prot_G00480 + 0.00900086 prot_G00582 + 0.00904034 prot_G00908 + 0.01352 prot_G01003 + 0.0137037 prot_G01057 + 0.0110085 prot_G01400 + 0.0597409 prot_P56766 + 0.0591982 prot_P56767 + 0.00296727 prot_P56768 + 0.00359532 prot_P56769 + 0.00648722 prot_P62090 -> Oxidized ferredoxin + Superoxide  (chloroplast)
   Genes: ATAre_1_1G17220 and ATAre_1_1G36790 and ATAre_1_1G37720 and ATAre_1_1G49480 and ATAre_1_2G19700 and ATAre_1_2G44870 and ATAre_1_3G25170 and ATAre_1_4G13030 and ATAre_1_4G19720 and ATAre_1_5G61690 and AtCg00340 and AtCg00350 and AtCg00510 and AtCg00630 and AtCg01060

12. photosystem I, EC 1.97.1.12
   Oxidized ferredoxin + Photon + Reduced plastocyanin + 0.00779213 prot_G00008 + 0.0144818 prot_G00083 + 0.00905254 prot_G00089 + 0.0101651 prot_G00271 + 0.0110078 prot_G00480 + 0.00900086 prot_G00582 + 0.00904034 prot_G00908 + 0.01352 prot_G01003 + 0.0137037 prot_G01057 + 0.0110085 prot_G01400 + 0.0597409 prot_P56766 + 0.0591982 prot_P56767 + 0.00296727 prot_P56768 + 0.00359532 prot_P56769 + 0.00648722 prot_P62090 -> Reduced ferredoxin + Oxidized plastocyanin  (chloroplast)
   Genes: ATAre_1_1G17220 and ATAre_1_1G36790 and ATAre_1_1G37720 and ATAre_1_1G49480 and ATAre_1_2G19700 and ATAre_1_2G44870 and ATAre_1_3G25170 and ATAre_1_4G13030 and ATAre_1_4G19720 and ATAre_1_5G61690 and AtCg00340 and AtCg00350 and AtCg00510 and AtCg00630 and AtCg01060

13. Mehler reaction, oxygen reduction from PSI, EC 1.97.1.12
   O2, oxygen + Reduced ferredoxin + 0.00779213 prot_G00008 + 0.0144818 prot_G00083 + 0.00905254 prot_G00089 + 0.00908125 prot_G00138 + 0.0101651 prot_G00271 + 0.0110078 prot_G00480 + 0.01352 prot_G01003 + 0.0137037 prot_G01057 + 0.00885587 prot_G01194 + 0.0110085 prot_G01400 + 0.0597409 prot_P56766 + 0.0591982 prot_P56767 + 0.00296727 prot_P56768 + 0.00359532 prot_P56769 + 0.00648722 prot_P62090 -> Oxidized ferredoxin + Superoxide  (chloroplast)
   Genes: ATAre_1_1G17220 and ATAre_1_1G36790 and ATAre_1_1G37720 and ATAre_1_1G46970 and ATAre_1_1G49480 and ATAre_1_2G44870 and ATAre_1_4G13030 and ATAre_1_4G19720 and ATAre_1_4G35530 and ATAre_1_5G61690 and AtCg00340 and AtCg00350 and AtCg00510 and AtCg00630 and AtCg01060

14. photosystem I, EC 1.97.1.12
   Oxidized ferredoxin + Photon + Reduced plastocyanin + 0.00779213 prot_G00008 + 0.0144818 prot_G00083 + 0.00905254 prot_G00089 + 0.00908125 prot_G00138 + 0.0101651 prot_G00271 + 0.0110078 prot_G00480 + 0.01352 prot_G01003 + 0.0137037 prot_G01057 + 0.00885587 prot_G01194 + 0.0110085 prot_G01400 + 0.0597409 prot_P56766 + 0.0591982 prot_P56767 + 0.00296727 prot_P56768 + 0.00359532 prot_P56769 + 0.00648722 prot_P62090 -> Reduced ferredoxin + Oxidized plastocyanin  (chloroplast)
   Genes: ATAre_1_1G17220 and ATAre_1_1G36790 and ATAre_1_1G37720 and ATAre_1_1G46970 and ATAre_1_1G49480 and ATAre_1_2G44870 and ATAre_1_4G13030 and ATAre_1_4G19720 and ATAre_1_4G35530 and ATAre_1_5G61690 and AtCg00340 and AtCg00350 and AtCg00510 and AtCg00630 and AtCg01060

15. Mehler reaction, oxygen reduction from PSI, EC 1.97.1.12
   O2, oxygen + Reduced ferredoxin + 0.00779213 prot_G00008 + 0.0144818 prot_G00083 + 0.00905254 prot_G00089 + 0.0101651 prot_G00271 + 0.0110078 prot_G00480 + 0.00904034 prot_G00908 + 0.01352 prot_G01003 + 0.0137037 prot_G01057 + 0.00885587 prot_G01194 + 0.0110085 prot_G01400 + 0.0597409 prot_P56766 + 0.0591982 prot_P56767 + 0.00296727 prot_P56768 + 0.00359532 prot_P56769 + 0.00648722 prot_P62090 -> Oxidized ferredoxin + Superoxide  (chloroplast)
   Genes: ATAre_1_1G17220 and ATAre_1_1G36790 and ATAre_1_1G37720 and ATAre_1_1G49480 and ATAre_1_2G44870 and ATAre_1_3G25170 and ATAre_1_4G13030 and ATAre_1_4G19720 and ATAre_1_4G35530 and ATAre_1_5G61690 and AtCg00340 and AtCg00350 and AtCg00510 and AtCg00630 and AtCg01060

16. photosystem I, EC 1.97.1.12
   Oxidized ferredoxin + Photon + Reduced plastocyanin + 0.00779213 prot_G00008 + 0.0144818 prot_G00083 + 0.00905254 prot_G00089 + 0.0101651 prot_G00271 + 0.0110078 prot_G00480 + 0.00904034 prot_G00908 + 0.01352 prot_G01003 + 0.0137037 prot_G01057 + 0.00885587 prot_G01194 + 0.0110085 prot_G01400 + 0.0597409 prot_P56766 + 0.0591982 prot_P56767 + 0.00296727 prot_P56768 + 0.00359532 prot_P56769 + 0.00648722 prot_P62090 -> Reduced ferredoxin + Oxidized plastocyanin  (chloroplast)
   Genes: ATAre_1_1G17220 and ATAre_1_1G36790 and ATAre_1_1G37720 and ATAre_1_1G49480 and ATAre_1_2G44870 and ATAre_1_3G25170 and ATAre_1_4G13030 and ATAre_1_4G19720 and ATAre_1_4G35530 and ATAre_1_5G61690 and AtCg00340 and AtCg00350 and AtCg00510 and AtCg00630 and AtCg01060

17. superoxide:superoxide oxidoreductase, EC 1.15.1.1
   2 H+, proton + 2 Superoxide + 5.08222e-05 prot_G00448 -> O2, oxygen + Hydrogen peroxide  (chloroplast)
   Genes: ATAre_1_2G26870

18. superoxide:superoxide oxidoreductase (reversible), EC 1.15.1.1
   O2, oxygen + Hydrogen peroxide + 5.08222e-05 prot_G00448 -> 2 H+, proton + 2 Superoxide  (chloroplast)
   Genes: ATAre_1_2G26870

19. photosystem II, EC 1.10.3.9
   2 H2O, water [chloroplast] + 4 H+, proton [chloroplast] + 4 Photon [chloroplast] + 2 Plastoquinone-9 [chloroplast] + 0.00847227 prot_G00053 [chloroplast] + 0.0043989 prot_G00135 [chloroplast] + 0.00852336 prot_G00155 [chloroplast] + 0.00585607 prot_G00171 [chloroplast] + 0.00354605 prot_G00430 [chloroplast] + 0.00411388 prot_G00604 [chloroplast] + 0.0105954 prot_G00831 [chloroplast] + 0.00334461 prot_G00860 [chloroplast] + 0.00747528 prot_G01045 [chloroplast] + 0.0144323 prot_P56761 [chloroplast] + 0.0204497 prot_P56777 [chloroplast] + 0.0189283 prot_P56778 [chloroplast] + 0.00342562 prot_P56779 [chloroplast] + 0.00281071 prot_P56780 [chloroplast] + 0.00150243 prot_P56781 [chloroplast] + 0.0025454 prot_P56782 [chloroplast] + 0.00239724 prot_P56790 [chloroplast] + 0.00163125 prot_P60129 [chloroplast] + 0.00139477 prot_P61839 [chloroplast] + 0.00161446 prot_P62095 [chloroplast] + 0.00152104 prot_P62100 [chloroplast] + 0.00138054 prot_P62109 [chloroplast] + 0.00172321 prot_P62113 [chloroplast] + 0.0142094 prot_P83755 [chloroplast] -> O2, oxygen [chloroplast] + 4 H+, proton [thylakoidLumen] + 2 Plastoquinol-9 [chloroplast]
   Genes: ATAre_1_1G15530 and ATAre_1_1G42150 and ATAre_1_1G59420 and ATAre_1_1G69920 and ATAre_1_2G13760 and ATAre_1_2G29010 and ATAre_1_3G30130 and ATAre_1_3G45930 and ATAre_1_4G14150 and AtCg00020 and AtCg00070 and AtCg00080 and AtCg00220 and AtCg00270 and AtCg00280 and AtCg00300 and AtCg00550 and AtCg00560 and AtCg00570 and AtCg00580 and AtCg00680 and AtCg00690 and AtCg00700 and AtCg00710

20. photosystem II, EC 1.10.3.9
   2 H2O, water [chloroplast] + 4 H+, proton [chloroplast] + 4 Photon [chloroplast] + 2 Plastoquinone-9 [chloroplast] + 0.00847227 prot_G00053 [chloroplast] + 0.0043989 prot_G00135 [chloroplast] + 0.00852336 prot_G00155 [chloroplast] + 0.00585607 prot_G00171 [chloroplast] + 0.00354605 prot_G00430 [chloroplast] + 0.00411388 prot_G00604 [chloroplast] + 0.0105954 prot_G00831 [chloroplast] + 0.00334461 prot_G00860 [chloroplast] + 0.00721216 prot_G00992 [chloroplast] + 0.0144323 prot_P56761 [chloroplast] + 0.0204497 prot_P56777 [chloroplast] + 0.0189283 prot_P56778 [chloroplast] + 0.00342562 prot_P56779 [chloroplast] + 0.00281071 prot_P56780 [chloroplast] + 0.00150243 prot_P56781 [chloroplast] + 0.0025454 prot_P56782 [chloroplast] + 0.00239724 prot_P56790 [chloroplast] + 0.00163125 prot_P60129 [chloroplast] + 0.00139477 prot_P61839 [chloroplast] + 0.00161446 prot_P62095 [chloroplast] + 0.00152104 prot_P62100 [chloroplast] + 0.00138054 prot_P62109 [chloroplast] + 0.00172321 prot_P62113 [chloroplast] + 0.0142094 prot_P83755 [chloroplast] -> O2, oxygen [chloroplast] + 4 H+, proton [thylakoidLumen] + 2 Plastoquinol-9 [chloroplast]
   Genes: ATAre_1_1G15530 and ATAre_1_1G42150 and ATAre_1_1G59420 and ATAre_1_1G69920 and ATAre_1_2G13760 and ATAre_1_2G29010 and ATAre_1_3G30130 and ATAre_1_3G45930 and ATAre_1_4G28070 and AtCg00020 and AtCg00070 and AtCg00080 and AtCg00220 and AtCg00270 and AtCg00280 and AtCg00300 and AtCg00550 and AtCg00560 and AtCg00570 and AtCg00580 and AtCg00680 and AtCg00690 and AtCg00700 and AtCg00710

21. photosystem II, EC 1.10.3.9
   2 H2O, water [chloroplast] + 4 H+, proton [chloroplast] + 4 Photon [chloroplast] + 2 Plastoquinone-9 [chloroplast] + 0.00847227 prot_G00053 [chloroplast] + 0.0043989 prot_G00135 [chloroplast] + 0.00852336 prot_G00155 [chloroplast] + 0.00585607 prot_G00171 [chloroplast] + 0.00354605 prot_G00430 [chloroplast] + 0.00411388 prot_G00604 [chloroplast] + 0.00334461 prot_G00860 [chloroplast] + 0.00747528 prot_G01045 [chloroplast] + 0.0106454 prot_G01336 [chloroplast] + 0.0144323 prot_P56761 [chloroplast] + 0.0204497 prot_P56777 [chloroplast] + 0.0189283 prot_P56778 [chloroplast] + 0.00342562 prot_P56779 [chloroplast] + 0.00281071 prot_P56780 [chloroplast] + 0.00150243 prot_P56781 [chloroplast] + 0.0025454 prot_P56782 [chloroplast] + 0.00239724 prot_P56790 [chloroplast] + 0.00163125 prot_P60129 [chloroplast] + 0.00139477 prot_P61839 [chloroplast] + 0.00161446 prot_P62095 [chloroplast] + 0.00152104 prot_P62100 [chloroplast] + 0.00138054 prot_P62109 [chloroplast] + 0.00172321 prot_P62113 [chloroplast] + 0.0142094 prot_P83755 [chloroplast] -> O2, oxygen [chloroplast] + 4 H+, proton [thylakoidLumen] + 2 Plastoquinol-9 [chloroplast]
   Genes: ATAre_1_1G15530 and ATAre_1_1G42150 and ATAre_1_1G59420 and ATAre_1_1G69920 and ATAre_1_2G13760 and ATAre_1_2G29010 and ATAre_1_3G30130 and ATAre_1_4G14150 and ATAre_1_5G64280 and AtCg00020 and AtCg00070 and AtCg00080 and AtCg00220 and AtCg00270 and AtCg00280 and AtCg00300 and AtCg00550 and AtCg00560 and AtCg00570 and AtCg00580 and AtCg00680 and AtCg00690 and AtCg00700 and AtCg00710

22. photosystem II, EC 1.10.3.9
   2 H2O, water [chloroplast] + 4 H+, proton [chloroplast] + 4 Photon [chloroplast] + 2 Plastoquinone-9 [chloroplast] + 0.00847227 prot_G00053 [chloroplast] + 0.0043989 prot_G00135 [chloroplast] + 0.00852336 prot_G00155 [chloroplast] + 0.00585607 prot_G00171 [chloroplast] + 0.00354605 prot_G00430 [chloroplast] + 0.00411388 prot_G00604 [chloroplast] + 0.00334461 prot_G00860 [chloroplast] + 0.00721216 prot_G00992 [chloroplast] + 0.0106454 prot_G01336 [chloroplast] + 0.0144323 prot_P56761 [chloroplast] + 0.0204497 prot_P56777 [chloroplast] + 0.0189283 prot_P56778 [chloroplast] + 0.00342562 prot_P56779 [chloroplast] + 0.00281071 prot_P56780 [chloroplast] + 0.00150243 prot_P56781 [chloroplast] + 0.0025454 prot_P56782 [chloroplast] + 0.00239724 prot_P56790 [chloroplast] + 0.00163125 prot_P60129 [chloroplast] + 0.00139477 prot_P61839 [chloroplast] + 0.00161446 prot_P62095 [chloroplast] + 0.00152104 prot_P62100 [chloroplast] + 0.00138054 prot_P62109 [chloroplast] + 0.00172321 prot_P62113 [chloroplast] + 0.0142094 prot_P83755 [chloroplast] -> O2, oxygen [chloroplast] + 4 H+, proton [thylakoidLumen] + 2 Plastoquinol-9 [chloroplast]
   Genes: ATAre_1_1G15530 and ATAre_1_1G42150 and ATAre_1_1G59420 and ATAre_1_1G69920 and ATAre_1_2G13760 and ATAre_1_2G29010 and ATAre_1_3G30130 and ATAre_1_4G28070 and ATAre_1_5G64280 and AtCg00020 and AtCg00070 and AtCg00080 and AtCg00220 and AtCg00270 and AtCg00280 and AtCg00300 and AtCg00550 and AtCg00560 and AtCg00570 and AtCg00580 and AtCg00680 and AtCg00690 and AtCg00700 and AtCg00710

23. NADH:monodehydroascorbate oxidoreductase, EC 1.6.5.4
   NADH + H+, proton + 2 Monodehydroascorbate + 0.0607125 prot_G00142 -> 2 Ascorbate + NAD+  (chloroplast)
   Genes: ATAre_1_1G55850

24. L-ascorbate:hydrogen-peroxide oxidoreductase, EC 1.11.1.11
   Hydrogen peroxide + Ascorbate + 0.0153141 prot_G00066 -> 2 H2O, water + Dehydroascorbate  (chloroplast)
   Genes: ATAre_1_1G68400

25. (reversible), EC 1.11.1.11
   Ascorbate + Dehydroascorbate + 0.0153141 prot_G00066 -> 2 Monodehydroascorbate  (chloroplast)
   Genes: ATAre_1_1G68400

26. rxn02280, EC 1.11.1.11
   2 Monodehydroascorbate + 0.402212 prot_G00066 -> Ascorbate + Dehydroascorbate  (chloroplast)
   Genes: ATAre_1_1G68400

27. L-ascorbate peroxidase, EC 1.11.1.11
   Hydrogen peroxide + 2 Ascorbate + 0.0153141 prot_G00066 -> 2 H2O, water + 2 Monodehydroascorbate  (chloroplast)
   Genes: ATAre_1_1G68400

Subsystem: Water-water cycle